NL_bin_36_pep (JianfengLiu1/Biohydrogen_GEMs_iMeta): Anaplerotic Reactions
Organism: an organism or community that the file does not name
4 reactions and 2 genes.
The model file names no subsystems; reactions are grouped by the subsystem or pathway that their identifiers have in BiGG, VMH, KEGG or MetaCyc, so a group may be only a fragment of its pathway.

1. Inorganic diphosphatase, EC 3.6.1.1
   H2O + Diphosphate -> H+ + 2 Phosphate  (cytosol)
   Genes: NL_bin_36_GM001165

2. Malate synthase, EC 2.3.3.9
   Acetyl-CoA + Glyoxylate + H2O -> CoA + H+ + L-Malate  (cytosol)

3. Malic enzyme (NAD), EC 1.1.1.38, 1.1.1.39
   L-Malate + NAD+ -> CO2 + NADH + Pyruvate  (cytosol)
   Genes: NL_bin_36_GM000757

4. Malic enzyme (NADP), EC 1.1.1.40
   L-Malate + NADP+ -> CO2 + NADPH + Pyruvate  (cytosol)
   Genes: NL_bin_36_GM000757